One subsystem of SRR9220338.asm1 (Gibbons-Lab/2021_microbiome_course_data), a genome-scale metabolic model of an organism or community that the file does not name: 159 reactions and 182 genes.
The model file names no subsystems; reactions are grouped by the subsystem or pathway that their identifiers have in BiGG, VMH, KEGG or MetaCyc, so a group may be only a fragment of its pathway.

- 4-aminobenzoyl-glutamate + H2O <=> 4-Aminobenzoate + L-Glutamate in the cytosol. P-aminobenzoyl-glutamate hydrolase, encoded by k141_256_80 and k141_256_81.
- 4-Aminobenzoate + 6-hydroxymethyl-dihydropterin pyrophosphate => Dihydropteroate + Diphosphate in the cytosol. Dihydropteroate synthase (EC 2.5.1.15), encoded by k141_93_46. Rhea 19949, 19950; KEGG R03067; MetaNetX MNXR140085.
- ATP + Dihydropteroate + L-Glutamate => ADP + 7,8-Dihydrofolate + H+ + Phosphate in the cytosol. Dihydrofolate synthase (EC 6.3.2.12, 6.3.2.17), encoded by k141_141_41. Rhea 23584, 23585; KEGG R02237; MetaNetX MNXR140043.
- 7,8-Dihydrofolate + H+ + NADPH <=> NADP+ + 5,6,7,8-Tetrahydrofolate in the cytosol. Dihydrofolate reductase (EC 1.5.1.3), encoded by k141_158_23 or k141_159_6 or k141_230_47 or k141_270_63 or k141_93_46. Rhea 15009, 15010; KEGG R00939; MetaNetX MNXR97401.
- ATP + L-Cysteine + L-Glutamate => ADP + Gamma-L-Glutamyl-L-cysteine + H+ + Phosphate in the cytosol. Gamma-glutamylcysteine synthetase (EC 6.3.2.2), encoded by k141_34_32. Rhea 13285, 13286; KEGG R00894; MetaNetX MNXR100074.
- ATP + Gamma-L-Glutamyl-L-cysteine + Glycine => ADP + Reduced glutathione + H+ + Phosphate in the cytosol. Glutathione synthetase (EC 6.3.2.3), encoded by k141_23_26. Rhea 13557, 13558; KEGG R00497; MetaNetX MNXR100450.
- Formaldehyde + Reduced glutathione <=> Hydroxymethylglutathione in the cytosol. Formaldehyde glutathione ligase (spontaneous) (EC 4.4.1.22), spontaneous (no gene). Rhea 22488, 22489; KEGG R06982; MetaNetX MNXR99239.
- Hydroxymethylglutathione + NAD+ <=> S-Formylglutathione + H+ + NADH in the cytosol. Formaldehyde dehydrogenase (EC 1.1.1.284), encoded by k141_205_15. Rhea 19985, 19986; KEGG R06983; MetaNetX MNXR99237.
- S-Formylglutathione + H2O => Formate + Reduced glutathione + H+ in the cytosol. S-Formylglutathione hydralase (EC 3.1.2.12), encoded by k141_204_21 or k141_205_14. Rhea 14961, 14962; KEGG R00527; MetaNetX MNXR104357.
- Oxidized glutathione + H+ + NADPH <=> 2 Reduced glutathione + NADP+ in the cytosol. Glutathione oxidoreductase (EC 1.8.1.7), encoded by k141_145_175 or k141_156_53 or k141_20_6 or (k141_145_175 and k141_242_41). Rhea 11740, 11741; KEGG R00115; MetaNetX MNXR100098.
- ATP + L-Glutamate + TRNA (Glu) => AMP + L-Glutamyl-tRNA(Glu) + Diphosphate in the cytosol. Glutamyl-tRNA synthetase (EC 6.1.1.17, 6.1.1.24), encoded by k141_158_1 or k141_254_34. KEGG R05578; MetaNetX MNXR100295.
- L-Glutamyl-tRNA(Glu) + H+ + NADPH => L-Glutamate 1-semialdehyde + NADP+ + TRNA (Glu) in the cytosol. Glutamyl-tRNA reductase (EC 1.2.1.70), encoded by k141_62_7. KEGG R04109; MetaNetX MNXR100294.
- L-Glutamate 1-semialdehyde <=> 5-Amino-4-oxopentanoate in the cytosol. Glutamate-1-semialdehyde aminotransferase (EC 5.4.3.8), encoded by k141_31_21. Rhea 14265, 14266; KEGG R02272; MetaNetX MNXR99850.
- 2 5-Amino-4-oxopentanoate => 2 H2O + H+ + Porphobilinogen in the cytosol. Porphobilinogen synthase (EC 4.2.1.24), encoded by k141_205_24. Rhea 24064, 24065; KEGG R00036; MetaNetX MNXR103095.
- H2O + 4 Porphobilinogen => Hydroxymethylbilane + 4 Ammonium in the cytosol. Hydroxymethylbilane synthase (EC 2.5.1.61, 4.3.1.8), encoded by k141_95_38. Rhea 13185, 13186; KEGG R00084; MetaNetX MNXR100658.
- Hydroxymethylbilane => H2O + Uroporphyrinogen III in the cytosol. Uroporphyrinogen-III synthase (EC 4.2.1.75), encoded by k141_145_31 or k141_95_37. Rhea 18965, 18966; KEGG R03165; MetaNetX MNXR105139.
- 2 S-Adenosyl-L-methionine + Uroporphyrinogen III => 2 S-Adenosyl-L-homocysteine + Dihydrosirohydrochlorin + H+ in the cytosol. Uroporphyrinogen methyltransferase (EC 2.1.1.107), encoded by k141_145_31 or k141_95_36. Rhea 32459, 32460; KEGG R03194; MetaNetX MNXR105137.
- Dihydrosirohydrochlorin + NAD+ => H+ + NADH + Sirohydrochlorin in the cytosol. Sirohydrochlorin dehydrogenase (NAD) (EC 1.3.1.76), encoded by k141_145_31. Rhea 15613, 15614; KEGG R03947; MetaNetX MNXR104373.
- Fe2+ + Sirohydrochlorin => 3 H+ + Siroheme in the cytosol. Sirohydrochlorin ferrochelatase (EC 4.99.1.4), encoded by k141_145_31. Rhea 24360, 24361; KEGG R02864; MetaNetX MNXR104375.
- 4 H+ + Uroporphyrinogen III => 4 CO2 + Coproporphyrinogen III in the cytosol. Uroporphyrinogen decarboxylase (uroporphyrinogen III) (EC 4.1.1.37), encoded by k141_185_18. Rhea 19865, 19866; KEGG R03197; MetaNetX MNXR105140.
- Coproporphyrinogen III + 2 H+ + O2 => 2 CO2 + 2 H2O + Protoporphyrinogen IX in the cytosol. Coproporphyrinogen oxidase (O2 required) (EC 1.3.3.3), encoded by k141_158_33 or k141_23_18 or (k141_216_33 and k141_23_18). Rhea 18257, 18258; KEGG R03220; MetaNetX MNXR96880.
- 1.5 O2 + Protoporphyrinogen IX => 3 H2O + Protoporphyrin in the cytosol. Protoporphyrinogen oxidase (aerobic) (EC 1.3.3.4), encoded by k141_62_5 or k141_95_95. MetaNetX MNXR103128.
- Fe2+ + Protoporphyrin => 2 H+ + Protoheme in the cytosol. Ferrochelatase (EC 4.99.1.1), encoded by k141_158_28 or k141_233_116 or k141_243_5. Rhea 22584, 22585; KEGG R00310; MetaNetX MNXR99471.
- Farnesyl diphosphate + H2O + Protoheme => Heme O C49H56FeN4O5 + Diphosphate in the cytosol. Heme O synthase (EC 2.5.1.-), encoded by k141_223_16. Rhea 28070, 28071; KEGG R07411; MetaNetX MNXR100596.
- 3 Fumarate + Protoporphyrinogen IX => Protoporphyrin + 3 Succinate in the cytosol. Protoporphyrinogen oxidase (anaerobic) (EC 1.3.3.4), encoded by k141_95_95. MetaNetX MNXR103130.
- 2 S-Adenosyl-L-methionine + Coproporphyrinogen III => 2 CO2 + 2 5'-Deoxyadenosine + 2 L-Methionine + Protoporphyrinogen IX in the cytosol. Oxygen Independent coproporphyrinogen-III oxidase (EC 1.3.98.3, 1.3.99.22), encoded by k141_216_33 or k141_23_18. Rhea 15425, 15426; KEGG R06895; MetaNetX MNXR96881.
- 5'-Deoxyadenosine + H2O => 5'-deoxyribose + Adenine in the cytosol. 5'-deoxyadenosine nuclosidase, encoded by k141_31_26. Rhea 29859, 29860; MetaNetX MNXR95069.
- L-Glutamate + 2-Oxo-3-hydroxy-4-phosphobutanoate <=> 2-Oxoglutarate + O-Phospho-4-hydroxy-L-threonine in the cytosol. O-Phospho-4-hydroxy-L-threonine:2-oxoglutarate aminotransferase (EC 2.6.1.52), encoded by k141_49_2. Rhea 16573, 16574; KEGG R05085; MetaNetX MNXR102169.
- 2-Oxoglutarate + H+ + Thiamine diphosphate => CO2 + Succinate semialdehyde-thiamin diphosphate anion in the cytosol. 2-oxoglutarate decarboxylase (EC 4.1.1.71), encoded by k141_107_11. MetaNetX MNXR102244.
- Isochorismate + Succinate semialdehyde-thiamin diphosphate anion => 2-Succinyl-6-hydroxy-2,4-cyclohexadiene-1-carboxylate + Pyruvate + Thiamine diphosphate in the cytosol. 2-succinyl-6-hydroxy-2,4-cyclohexadiene 1-carboxylate synthase, encoded by k141_107_11. MetaNetX MNXR134497.
- 2-Succinyl-6-hydroxy-2,4-cyclohexadiene-1-carboxylate => H2O + O-Succinylbenzoate in the cytosol. O-succinylbenzoate-CoA synthase (EC 4.2.1.113), encoded by k141_107_14 or k141_107_50. Rhea 10196, 10197; KEGG R04031; MetaNetX MNXR108605.
- ATP + CoA + O-Succinylbenzoate => AMP + Diphosphate + O-Succinylbenzoyl-CoA in the cytosol. O-succinylbenzoate-CoA ligase (EC 6.2.1.26), encoded by k141_107_15 or k141_270_74. Rhea 17009, 17010; KEGG R04030; MetaNetX MNXR104612.
- H+ + O-Succinylbenzoyl-CoA => 1,4-dihydroxy-2-napthoyl-CoA + H2O in the cytosol. 1,4-dihydroxy-2-napthoyl-CoA synthase, encoded by k141_107_13. MetaNetX MNXR97412.
- 1,4-dihydroxy-2-napthoyl-CoA + H2O => CoA + 1,4-Dihydroxy-2-naphthoate + H+ in the cytosol. 1,4-dihydroxy-2-napthoyl-CoA thioesterase, encoded by k141_190_139 or k141_242_10. MetaNetX MNXR97413.
- 1,4-Dihydroxy-2-naphthoate + All-trans-Octaprenyl diphosphate => 2-Demethylmenaquinone 8 + CO2 + H+ + Diphosphate in the cytosol. 1,4-dihydroxy-2-naphthoate octaprenyltransferase, encoded by k141_235_16. MetaNetX MNXR97406.
- 2-Demethylmenaquinone 8 + S-Adenosyl-L-methionine => S-Adenosyl-L-homocysteine + H+ + Menaquinone 8 in the cytosol. S-adenosylmethione:2-demethylmenaquinone methyltransferase, encoded by k141_95_80. MetaNetX MNXR95823.
- L-Aspartate + Menaquinone 8 => H+ + Iminoaspartate + Menaquinol 8 in the cytosol. L-aspartate oxidase, encoded by k141_240_55. Rhea 29191, 29192; MetaNetX MNXR96092.
- Dihydroxyacetone phosphate + Iminoaspartate => 2 H2O + Phosphate + Quinolinate in the cytosol. Quinolinate synthase (EC 2.5.1.72), encoded by k141_190_132. Rhea 25888, 25889; KEGG R04292; MetaNetX MNXR103400.
- 2 H+ + 5-Phospho-alpha-D-ribose 1-diphosphate + Quinolinate => CO2 + Nicotinate D-ribonucleotide + Diphosphate in the cytosol. Nicotinate-nucleotide diphosphorylase (carboxylating) (EC 2.4.2.19), encoded by k141_270_5. Rhea 12733, 12734; KEGG R03348; MetaNetX MNXR101980.
- 1,4-Dihydroxy-2-naphthoate + H+ + All-trans-Octaprenyl diphosphate => 2-Demethylmenaquinol 8 + CO2 + Diphosphate in the cytosol. 1,4-dihydroxy-2-naphthoate octaprenyltransferase (EC 2.5.1.74), encoded by k141_20_41 or k141_34_85. Rhea 30099, 30100; MetaNetX MNXR97408.
- 2-Demethylmenaquinol 8 + S-Adenosyl-L-methionine => S-Adenosyl-L-homocysteine + H+ + Menaquinol 8 in the cytosol. S-adenosylmethione:2-demthylmenaquinole methyltransferase (menaquinone 8) (EC 2.1.1.163), encoded by k141_95_80. Rhea 30063, 30064; MetaNetX MNXR95819.
- O-Succinylbenzoyl-CoA => CoA + 1,4-Dihydroxy-2-naphthoate in the cytosol. Naphthoate synthase (EC 4.1.3.36), encoded by k141_107_13 or k141_270_75. Rhea 15525, 15526; KEGG R04150; MetaNetX MNXR102012.
- Glyceraldehyde 3-phosphate + H+ + Pyruvate => CO2 + 1-deoxy-D-xylulose 5-phosphate in the cytosol. 1-deoxy-D-xylulose 5-phosphate synthase (EC 2.2.1.7), encoded by k141_223_27. Rhea 12605, 12606; KEGG R05636; MetaNetX MNXR97831.
- 1-deoxy-D-xylulose 5-phosphate + H+ + NADPH => 2-C-methyl-D-erythritol 4-phosphate + NADP+ in the cytosol. 1-deoxy-D-xylulose reductoisomerase (EC 1.1.1.267), encoded by k141_31_38. Rhea 13717, 13718; KEGG R05688; MetaNetX MNXR97830.
- 2-C-methyl-D-erythritol 4-phosphate + CTP + H+ => 4-(cytidine 5'-diphospho)-2-C-methyl-D-erythritol + Diphosphate in the cytosol. 2-C-methyl-D-erythritol 4-phosphate cytidylyltransferase (EC 2.7.7.60), encoded by k141_34_92 or k141_34_93. Rhea 13429, 13430; KEGG R05633; MetaNetX MNXR96807.
- 4-(cytidine 5'-diphospho)-2-C-methyl-D-erythritol + ATP => 2-phospho-4-(cytidine 5'-diphospho)-2-C-methyl-D-erythritol + ADP + H+ in the cytosol. 4-(cytidine 5'-diphospho)-2-C-methyl-D-erythritol kinase (EC 2.7.1.148), encoded by k141_62_9. Rhea 18437, 18438; KEGG R05634; MetaNetX MNXR96558.
- 2-phospho-4-(cytidine 5'-diphospho)-2-C-methyl-D-erythritol => 2-C-methyl-D-erythritol 2,4-cyclodiphosphate + CMP in the cytosol. 2-C-methyl-D-erythritol 2,4-cyclodiphosphate synthase (EC 4.6.1.12), encoded by k141_34_92. Rhea 23864, 23865; KEGG R05637; MetaNetX MNXR101424.
- 2-C-methyl-D-erythritol 2,4-cyclodiphosphate + NADH => 1-hydroxy-2-methyl-2-(E)-butenyl 4-diphosphate + H2O + NAD+ in the cytosol. 2C-methyl-D-erythritol 2,4 cyclodiphosphate dehydratase, encoded by k141_103_62. MetaNetX MNXR101448.
- 1-hydroxy-2-methyl-2-(E)-butenyl 4-diphosphate + H+ + NADH => Dimethylallyl diphosphate + H2O + NAD+ in the cytosol. 1-hydroxy-2-methyl-2-(E)-butenyl 4-diphosphate reductase (dmpp) (EC 1.17.1.2), encoded by k141_19_3 or k141_270_82. MetaNetX MNXR97524.
- Dimethylallyl diphosphate + Isopentenyl diphosphate => Geranyl diphosphate + Diphosphate in the cytosol. Dimethylallyltranstransferase (EC 2.5.1.1), encoded by k141_223_26 or k141_93_36. Rhea 22408, 22409; KEGG R01658; MetaNetX MNXR97512.
- Geranyl diphosphate + Isopentenyl diphosphate => Farnesyl diphosphate + Diphosphate in the cytosol. Geranyltranstransferase (EC 2.5.1.10), encoded by k141_223_26 or k141_31_39 or k141_93_36. Rhea 19361, 19362; KEGG R02003; MetaNetX MNXR99634.
- Farnesyl diphosphate + 5 Isopentenyl diphosphate => All-trans-Octaprenyl diphosphate + 5 Diphosphate in the cytosol. Octaprenyl pyrophosphate synthase (EC 2.5.1.90), encoded by k141_93_36. Rhea 27798, 27799; KEGG R09248; MetaNetX MNXR102153.
- 4-Hydroxybenzoate + All-trans-Octaprenyl diphosphate => 3-Octaprenyl-4-hydroxybenzoate + Diphosphate in the cytosol. Hydroxybenzoate octaprenyltransferase (EC 2.5.1.39), encoded by k141_235_16. Rhea 27782, 27783; KEGG R05615; MetaNetX MNXR100566.
- 3-Octaprenyl-4-hydroxybenzoate + H+ => 2-Octaprenylphenol + CO2 in the cytosol. Octaprenyl-hydroxybenzoate decarboxylase (EC 4.1.1.98), encoded by k141_141_37 or k141_34_85 or k141_95_88 or (k141_141_37 and k141_95_88). Rhea 27778, 27779; KEGG R04986; MetaNetX MNXR102201.
- 2-Octaprenylphenol + 0.5 O2 => 2-Octaprenyl-6-hydroxyphenol in the cytosol. 2-Octaprenylphenol hydroxylase, encoded by k141_95_82. MetaNetX MNXR102203.
- 2-Octaprenylphenol + H+ + NADPH + O2 => 2-Octaprenyl-6-hydroxyphenol + H2O + NADP+ in the cytosol. 2-Octaprenylphenol hydroxylase (NADPH), encoded by k141_122_20.
- Farnesyl diphosphate + 8 Isopentenyl diphosphate + H+ => 8 Diphosphate + Undecaprenyl diphosphate in the cytosol. Undecaprenyl diphosphate synthase (EC 2.5.1.31), encoded by k141_31_39 or (k141_31_39 and k141_93_36). MetaNetX MNXR105043.
- Isopentenyl diphosphate <=> Dimethylallyl diphosphate in the cytosol. Isopentenyl-diphosphate D-isomerase (EC 5.3.3.2), encoded by k141_122_36 or k141_156_58. Rhea 23284, 23285; KEGG R01123; MetaNetX MNXR100796.
- 1-hydroxy-2-methyl-2-(E)-butenyl 4-diphosphate + H+ + NADH => H2O + Isopentenyl diphosphate + NAD+ in the cytosol. 1-hydroxy-2-methyl-2-(E)-butenyl 4-diphosphate reductase (ipdp) (EC 1.17.1.2), encoded by k141_19_3 or k141_270_82. MetaNetX MNXR100874.
- 1-deoxy-D-xylulose 5-phosphate + NAD+ + O-Phospho-4-hydroxy-L-threonine => CO2 + 2 H2O + H+ + NADH + Pyridoxine 5'-phosphate + Phosphate in the cytosol. Pyridoxine 5'-phosphate synthase, encoded by k141_270_57 or (k141_240_45 and k141_270_57). MetaNetX MNXR102439.
- O2 + Pyridoxine 5'-phosphate => Hydrogen peroxide + Pyridoxal 5'-phosphate in the cytosol. Pyridoxine 5'-phosphate oxidase (EC 1.4.3.5), encoded by k141_242_58. Rhea 15149, 15150; KEGG R00278; MetaNetX MNXR102438.
- D-Alanine + Pyridoxal 5'-phosphate => Pyridoxamine 5'-phosphate + Pyruvate in the cytosol. D-alanine transaminase, encoded by k141_190_6 or k141_240_32 or (k141_190_6 and k141_240_32). Rhea 28562, 28563; KEGG R01147; MetaNetX MNXR95697.
- H2O + O2 + Pyridoxamine 5'-phosphate => Hydrogen peroxide + Ammonium + Pyridoxal 5'-phosphate in the cytosol. Pyridoxamine 5'-phosphate oxidase (EC 1.4.3.5), encoded by k141_242_58. Rhea 15817, 15818; KEGG R00277; MetaNetX MNXR103355.
- L-Alanine + Pyridoxal 5'-phosphate => Pyridoxamine 5'-phosphate + Pyruvate in the cytosol. Alanine transaminase, encoded by k141_190_6 or k141_240_32 or (k141_190_6 and k141_240_32). Rhea 30023, 30024; MetaNetX MNXR95699.
- H2O + Pyridoxal 5'-phosphate => Phosphate + Pyridoxal in the cytosol. Pyridoxal 5-phosphate phosphatase (EC 3.1.3.74), encoded by k141_190_116 or k141_246_15 or k141_254_29 or k141_95_58. Rhea 20533, 20534; KEGG R00173; MetaNetX MNXR103368.
- ATP + Pyridoxal => ADP + H+ + Pyridoxal 5'-phosphate in the cytosol. Pyridoxal kinase (EC 2.7.1.35), encoded by k141_158_16 or k141_242_60. Rhea 10224, 10225; KEGG R00174; MetaNetX MNXR103361.
- H2O + Pyridoxine 5'-phosphate => Phosphate + Pyridoxine in the cytosol. Pyridoxine 5-phosphate phosphatase (EC 3.1.3.74), encoded by k141_190_116. Rhea 25112, 25113; KEGG R01911; MetaNetX MNXR102440.
- ATP + Pyridoxine => ADP + H+ + Pyridoxine 5'-phosphate in the cytosol. Pyridoxine kinase (EC 2.7.1.35), encoded by k141_158_16 or k141_242_60. Rhea 25108, 25109; KEGG R01909; MetaNetX MNXR103362.
- ATP + L-Cysteine + 1-deoxy-D-xylulose 5-phosphate + L-Tyrosine => 4-Hydroxy-benzyl alcohol + 4-Methyl-5-(2-phosphoethyl)-thiazole + L-Alanine + AMP + CO2 + H2O + H+ + Diphosphate in the cytosol. Thiazole phosphate synthesis, encoded by k141_185_11 or k141_190_53 or k141_223_30 or k141_240_9 or k141_242_16 or (k141_185_13 and k141_223_24) or (k141_185_13 and k141_240_9) or (k141_185_13 and k141_242_16) or (k141_190_53 and k141_240_9) or (k141_190_53 and k141_242_16) or (k141_185_11 and k141_223_24 and k141_240_9) or (k141_185_10 and k141_185_11 and k141_185_13 and k141_223_23 and k141_223_24) or (k141_185_10 and k141_185_11 and k141_185_13 and k141_223_24 and k141_240_9) or (k141_185_10 and k141_185_11 and k141_185_12 and k141_185_13 and k141_223_24 and k141_240_9). MetaNetX MNXR104858.
- 2-Methyl-4-amino-5-hydroxymethylpyrimidine diphosphate + 4-Methyl-5-(2-phosphoethyl)-thiazole + H+ => Diphosphate + Thiamin monophosphate in the cytosol. Thiamine-phosphate diphosphorylase (EC 2.5.1.3), encoded by k141_185_14 or k141_198_6. Rhea 22328, 22329; KEGG R03223; MetaNetX MNXR104908.
- ATP + Thiamin monophosphate => ADP + Thiamine diphosphate in the cytosol. Thiamine-phosphate kinase (EC 2.7.4.16), encoded by k141_223_24 or k141_223_30. Rhea 15913, 15914; KEGG R00617; MetaNetX MNXR104907.
- H2O + Thiamine diphosphate => H+ + Phosphate + Thiamin monophosphate in the cytosol. Thiamin pyrophosphatase (EC 3.6.1.-, 3.6.1.15), encoded by k141_233_10 or k141_23_19. Rhea 27998, 27999; KEGG R00615; MetaNetX MNXR104756.
- L-Cysteine + Dethiobiotin <=> L-Alanine + Biotin + 2 H+ in the cytosol. Biotin synthase (ala-L producing), encoded by k141_190_106. MetaNetX MNXR96341.
- Dethiobiotin + 2 Sulfur <=> Biotin + Hydrogen sulfide in the cytosol. Biotin synthase (EC 2.8.1.6), encoded by k141_190_106. MetaNetX MNXR138148.
- 2-Oxoglutarate + H+ + Isochorismate => 2-succinyl-5-enolpyruvyl-6-hydroxy-3-cyclohexene-1-carboxylate + CO2 in the cytosol. 2-succinyl-5-enolpyruvyl-6-hydroxy-3-cyclohexene-1-carboxylate synthase (EC 2.2.1.9), encoded by k141_107_11. Rhea 25593, 25594; KEGG R08165; MetaNetX MNXR104329.
- 2-succinyl-5-enolpyruvyl-6-hydroxy-3-cyclohexene-1-carboxylate => 2-Succinyl-6-hydroxy-2,4-cyclohexadiene-1-carboxylate + Pyruvate in the cytosol. 2-succinyl-6-hydroxy-2,4-cyclohexadiene 1-carboxylate synthase (EC 4.2.99.20), encoded by k141_107_11 or k141_107_12. Rhea 25597, 25598; KEGG R08166; MetaNetX MNXR111742.
- H2O + O-Phospho-4-hydroxy-L-threonine => 4-Hydroxy-L-threonine + Phosphate in the cytosol. 4-Hydroxy-L-threonine synthase (EC 4.2.3.1), encoded by k141_176_6. Rhea 30659, 30660; KEGG R05086; MetaNetX MNXR95024.
- 4-Hydroxy-L-threonine + ATP => ADP + H+ + O-Phospho-4-hydroxy-L-threonine in the cytosol. 4-Hydroxy-L-threonine kinase (EC 2.7.1), encoded by k141_176_7. Rhea 28787, 28788; MetaNetX MNXR95023.
- Chorismate + L-Glutamine => 4-amino-4-deoxychorismate + L-Glutamate in the cytosol. 4-amino-4-deoxychorismate synthase (EC 2.6.1.85), encoded by k141_123_120 or k141_145_23 or (k141_123_120 and k141_145_23). Rhea 11672, 11673; KEGG R01716; MetaNetX MNXR95440.
- 4-amino-4-deoxychorismate => 4-Aminobenzoate + H+ + Pyruvate in the cytosol. 4-aminobenzoate synthase (EC 4.1.3.38), encoded by k141_123_120 or k141_145_23 or k141_233_48 or k141_233_49 or k141_235_15. Rhea 16201, 16202; KEGG R05553; MetaNetX MNXR95436.
- Adenosyl cobinamide + ATP => Adenosyl cobinamide phosphate + ADP + H+ in the cytosol. Adenosyl cobinamide kinase (EC 2.7.1.156), encoded by k141_13_2 or k141_233_39. KEGG R05221; MetaNetX MNXR95465.
- 5-amino-1-(5-phospho-D-ribosyl)imidazole + H2O + NAD+ => 4-Amino-2-methyl-5-phosphomethylpyrimidine + 2 Formate + 3 H+ + NADH in the cytosol. 4-amino-2-methyl-5-phosphomethylpyrimidine synthetase, encoded by k141_185_15. MetaNetX MNXR142626.
- 4-Amino-2-methyl-5-phosphomethylpyrimidine + ATP => 2-Methyl-4-amino-5-hydroxymethylpyrimidine diphosphate + ADP in the cytosol. Phosphomethylpyrimidine kinase (EC 2.7.4.7), encoded by k141_198_6. MetaNetX MNXR143305.
- 2-Methyl-4-amino-5-hydroxymethylpyrimidine diphosphate + H2O => 4-Amino-2-methyl-5-phosphomethylpyrimidine + H+ + Phosphate in the cytosol. 2-Methyl-4-amino-5-hydroxymethylpyrimidine diphosphatase, encoded by k141_233_10 or k141_246_15. MetaNetX MNXR142616.
- L-Aspartate + H+ => Beta-Alanine + CO2 in the cytosol. Aspartate 1-decarboxylase (EC 4.1.1.11, 4.1.1.15), encoded by k141_113_1 or k141_221_6. Rhea 19497, 19498; KEGG R00489; MetaNetX MNXR96077.
- Beta-Alanine + ATP + (R)-Pantoate => AMP + H+ + (R)-Pantothenate + Diphosphate in the cytosol. Pantothenate synthase (EC 6.3.2.1), encoded by k141_221_3. Rhea 10912, 10913; KEGG R02473; MetaNetX MNXR102345.
- ATP + (R)-Pantothenate => D-4'-Phosphopantothenate + ADP + H+ in the cytosol. Pantothenate kinase (EC 2.7.1.33), encoded by k141_9_3. Rhea 16373, 16374; KEGG R03018; MetaNetX MNXR103050.
- D-4'-Phosphopantothenate + CTP + L-Cysteine => N-((R)-4-Phosphopantothenoyl)-L-cysteine + CMP + H+ + Diphosphate in the cytosol. Phosphopantothenate-cysteine ligase (EC 6.3.2.5), encoded by k141_156_27. Rhea 19397, 19398; KEGG R04231; MetaNetX MNXR103119.
- N-((R)-4-Phosphopantothenoyl)-L-cysteine + H+ => CO2 + Pantetheine 4'-phosphate in the cytosol. Phosphopantothenoylcysteine decarboxylase (EC 4.1.1.36), encoded by k141_156_27. Rhea 16793, 16794; KEGG R03269; MetaNetX MNXR103098.
- ATP + H+ + Pantetheine 4'-phosphate => Dephospho-CoA + Diphosphate in the cytosol. Pantetheine-phosphate adenylyltransferase (EC 2.7.7.3), encoded by k141_156_32. Rhea 19801, 19802; KEGG R03035; MetaNetX MNXR95892.
- ATP + Dephospho-CoA => ADP + CoA + H+ in the cytosol. Dephospho-CoA kinase (EC 2.7.1.24), encoded by k141_270_10. Rhea 18245, 18246; KEGG R00130; MetaNetX MNXR97762.
- L-Aspartate + Ubiquinone-8 => H+ + Iminoaspartate + Ubiquinol-8 in the cytosol. L-aspartate oxidase, encoded by k141_240_55. Rhea 28683, 28684; MetaNetX MNXR96091.
- L-Aspartate + Fumarate => H+ + Iminoaspartate + Succinate in the cytosol. L-aspartate oxidase (EC 1.5.99), encoded by k141_240_55. Rhea 30043, 30044; MetaNetX MNXR96093.
- L-Aspartate + O2 => Hydrogen peroxide + H+ + Iminoaspartate in the cytosol. L-aspartate oxidase (EC 1.4.3.16), encoded by k141_240_55. Rhea 25876, 25877; KEGG R00481; MetaNetX MNXR96094.
- S-Adenosyl-L-methionine + Dethiobiotin + Sulfur => Biotin + 5'-Deoxyadenosine + H+ + L-Methionine in the cytosol. Biotin synthase (EC 2.8.1.6), encoded by k141_190_106. MetaNetX MNXR138149.
- Chorismate => 4-Hydroxybenzoate + Pyruvate in the cytosol. Chorismate pyruvate lyase (EC 4.1.3.40), encoded by k141_233_49 or k141_235_15. Rhea 16505, 16506; KEGG R01302; MetaNetX MNXR96711.
- ATP + Cob-I-yrinate-a-c-diamide + H+ <=> Adenosyl-cobyrinate-a-c-diamide + Inorganic triphosphate in the cytosol. Cob I yrinate a c diamide adenosyltransferase 1, encoded by k141_116_8 or k141_256_14. MetaNetX MNXR96816.
- ATP + Cob-I-yrinate-a-c-diamide + H2O => Adenosyl-cobyrinate-a-c-diamide + Phosphate + Diphosphate in the cytosol. Cob I yrinate a c diamide adenosyltransferase 2, encoded by k141_158_47. MetaNetX MNXR96817.
- D-Ribulose 5-phosphate => 3,4-dihydroxy-2-butanone 4-phosphate + Formate in the cytosol. 3,4-Dihydroxy-2-butanone-4-phosphate synthase (EC 4.1.99.12), encoded by k141_256_23 or k141_79_32. KEGG R07281; MetaNetX MNXR97178.
- 4-(1-D-Ribitylamino)-5-aminouracil + 3,4-dihydroxy-2-butanone 4-phosphate => 6,7-Dimethyl-8-(1-D-ribityl)lumazine + 2 H2O + Phosphate in the cytosol. Riboflavin synthase (EC 2.5.1.78, 2.5.1.9), encoded by k141_223_32 or k141_242_32 or (k141_223_32 and k141_242_32). KEGG R04457; MetaNetX MNXR97501.
- 2 6,7-Dimethyl-8-(1-D-ribityl)lumazine => 4-(1-D-Ribitylamino)-5-aminouracil + Riboflavin C17H20N4O6 in the cytosol. Riboflavin synthase (EC 2.5.1.9), encoded by k141_223_32 or k141_242_32 or (k141_223_32 and k141_242_32). Rhea 20772, 20773; KEGG R00066; MetaNetX MNXR103430.
- H+ + NADPH + Riboflavin C17H20N4O6 => NADP+ + Reduced riboflavin in the cytosol. Flavin reductase (EC 1.5.1.30, 1.5.1.41), encoded by k141_95_89 or (k141_34_110 and k141_34_111). Rhea 19377, 19378; KEGG R05707; MetaNetX MNXR99601.
- H+ + NADH + Riboflavin C17H20N4O6 => NAD+ + Reduced riboflavin in the cytosol. Flavin reductase (NAD) (EC 1.5.1.36, 1.5.1.41), encoded by k141_95_89. Rhea 31455, 31456; KEGG R09750; MetaNetX MNXR99602.
- ATP + Riboflavin C17H20N4O6 => ADP + FMN C17H19N4O9P + H+ in the cytosol. Riboflavin kinase (EC 2.7.1.26), encoded by k141_270_86. Rhea 14357, 14358; KEGG R00549; MetaNetX MNXR103429.
- ATP + FMN C17H19N4O9P + H+ => FAD + Diphosphate in the cytosol. FMN adenylyltransferase (EC 2.7.7.2), encoded by k141_270_86. Rhea 17237, 17238; KEGG R00161; MetaNetX MNXR95501.
- FMN C17H19N4O9P + H+ + NADH => Reduced FMN + NAD+ in the cytosol. FMN reductase (EC 1.5.1.-, 1.5.1.36, 1.5.1.39, 1.5.1.41, 1.5.1.42), encoded by k141_19_29 or k141_20_49 or k141_95_89. Rhea 21620, 21621; KEGG R05705; MetaNetX MNXR99607.
- FMN C17H19N4O9P + H+ + NADPH => Reduced FMN + NADP+ in the cytosol. FMN reductase (EC 1.5.1.-, 1.5.1.38, 1.5.1.39), encoded by k141_19_29 or k141_95_89 or (k141_34_110 and k141_34_111). Rhea 21624, 21625; KEGG R05706; MetaNetX MNXR99597.
- 2,3-dihydroxybenzoylserine + H2O => 2,3-Dihydroxybenzoate + L-Serine in the cytosol. 2,3-dihydroxybenzoylserine hydrolase, no gene assigned. MetaNetX MNXR97370.
- 2,3-Dihydro-2,3-dihydroxybenzoate + NAD+ <=> 2,3-Dihydroxybenzoate + H+ + NADH in the cytosol. 2,3-dihydro-2,3-dihydroxybenzoate dehydrogenase (EC 1.3.1.28), encoded by k141_208_32 or k141_233_52. Rhea 23824, 23825; KEGG R01505; MetaNetX MNXR97368.
- 2,3-Dihydroxybenzoate + ATP + H+ => (2,3-Dihydroxybenzoyl)adenylate + Diphosphate in the cytosol. 2,3-dihydroxybenzoate adenylate synthase (EC 2.7.7.58), encoded by k141_208_34. Rhea 20229, 20230; KEGG R01504; MetaNetX MNXR97369.
- 3 (2,3-Dihydroxybenzoyl)adenylate + 3 L-seryl-AMP => 6 AMP + Enterochelin + 10 H+ in the cytosol. Enterochelin synthase, encoded by k141_208_46. Rhea 28566, 28567; MetaNetX MNXR97933.
- ATP + H+ + L-Serine <=> Diphosphate + L-seryl-AMP in the cytosol. (L-seryl)adenylate synthase, encoded by k141_208_42. Rhea 28570, 28571; MetaNetX MNXR104332.
- Dihydromonapterin + H+ + NADPH => NADP+ + Tetrahydromonapterin in the cytosol. Dihydromonapterin reductase, encoded by k141_159_6. MetaNetX MNXR97405.
- 2 S-Adenosyl-L-methionine + Dethiobiotin + Sulfur => Biotin + 2 5'-Deoxyadenosine + 2 L-Methionine in the cytosol. DTBTST, encoded by k141_190_106.
- ATP + 1-deoxy-D-xylulose => ADP + 1-deoxy-D-xylulose 5-phosphate + H+ in the cytosol. 1-Deoxy-D-xylulose kinase (EC 2.7.1), encoded by k141_214_33. Rhea 27990, 27991; MetaNetX MNXR97832.
- D-Erythrose 4-phosphate + H2O + NAD+ <=> 4-Phospho-D-erythronate + 2 H+ + NADH in the cytosol. Erythrose 4-phosphate dehydrogenase (EC 1.2.1.72), encoded by k141_123_87 or k141_212_5. Rhea 12056, 12057; KEGG R01825; MetaNetX MNXR97842.
- 4-Phospho-D-erythronate + NAD+ <=> H+ + NADH + 2-Oxo-3-hydroxy-4-phosphobutanoate in the cytosol. Erythronate 4-phosphate (4per) dehydrogenase (EC 1.1.1.290), encoded by k141_122_14 or k141_141_46. Rhea 18829, 18830; KEGG R04210; MetaNetX MNXR102495.
- FAD + H+ + NADH => FADH2 + NAD+ in the cytosol. FAD reductase (EC 1.5.1.36, 1.5.1.37, 1.5.1.45), encoded by k141_95_89. Rhea 30147, 30148; KEGG R09748; MetaNetX MNXR99215.
- FAD + H+ + NADPH => FADH2 + NADP+ in the cytosol. FAD reductase (EC 1.5.1.30, 1.5.1.45), encoded by k141_34_110 and k141_34_111. Rhea 30151, 30152; KEGG R09520; MetaNetX MNXR99216.
- ATP + GDP => AMP + H+ + Guanosine 3',5'-bis(diphosphate) in the cytosol. GDP diphosphokinase (EC 2.7.6.5), encoded by k141_156_15 or k141_230_92. Rhea 28098, 28099; MetaNetX MNXR100088.
- H2O + Guanosine 3',5'-bis(diphosphate) => GDP + Diphosphate in the cytosol. Guanosine-3',5'-bis(diphosphate) 3'-diphosphatase (EC 3.1.7.2), encoded by k141_156_15 or k141_230_95. Rhea 14253, 14254; KEGG R00336; MetaNetX MNXR103109.
- Reduced glutathione + H2O => Cys Gly + L-Glutamate in the periplasm. Glutathione hydralase (periplasmic) (EC 3.4.19.13), encoded by k141_145_105. Rhea 28807, 28808; KEGG R00494; MetaNetX MNXR100136.
- GTP + H2O => 2-Amino-4-hydroxy-6-(erythro-1,2,3-trihydroxypropyl)dihydropteridine triphosphate + Formate + H+ in the cytosol. GTP cyclohydrolase I (EC 3.5.4.16), encoded by k141_204_20 or k141_31_9. Rhea 17473, 17474; KEGG R00424; MetaNetX MNXR100453.
- 2-Amino-4-hydroxy-6-(erythro-1,2,3-trihydroxypropyl)dihydropteridine triphosphate + H2O => Dihydroneopterin monophosphate + H+ + Diphosphate in the cytosol. Dihydroneopterin triphosphate pyrophosphatase (EC 3.6.1.67), encoded by k141_123_174 or k141_123_68 or k141_230_44 or k141_237_33 or k141_270_13 or k141_95_54. Rhea 25302, 25303; KEGG R04638; MetaNetX MNXR97680.
- Dihydroneopterin monophosphate + H2O => Dihydroneopterin + Phosphate in the cytosol. Dihydroneopterin monophosphate dephosphorylase (EC 3.6.1.-), encoded by k141_123_174 or k141_205_35 or k141_230_44 or k141_237_33 or k141_95_54. Rhea 25306, 25307; KEGG R04621; MetaNetX MNXR126238.
- Dihydroneopterin <=> 6-hydroxymethyl dihydropterin + Glycolaldehyde in the cytosol. Dihydroneopterin aldolase reversible (EC 4.1.2.25), encoded by k141_20_23 or k141_79_21. Rhea 10540, 10541; KEGG R03504; MetaNetX MNXR125603.
- 6-hydroxymethyl dihydropterin + ATP => 6-hydroxymethyl-dihydropterin pyrophosphate + AMP + H+ in the cytosol. 6-hydroxymethyl-dihydropterin pyrophosphokinase (EC 2.7.6.3), encoded by k141_31_9 or k141_93_46. Rhea 11412, 11413; KEGG R03503; MetaNetX MNXR100694.
- GTP + 3 H2O => 2,5-Diamino-6-(ribosylamino)-4-(3H)-pyrimidinone 5'-phosphate + Formate + 2 H+ + Diphosphate in the cytosol. GTP cyclohydrolase II (25drapp) (EC 3.5.4.25), encoded by k141_256_23 or k141_79_32. Rhea 23704, 23705; KEGG R00425; MetaNetX MNXR100455.
- 2,5-Diamino-6-(ribosylamino)-4-(3H)-pyrimidinone 5'-phosphate + H2O + H+ => 5-Amino-6-(5'-phosphoribosylamino)uracil + Ammonium in the cytosol. Diaminohydroxyphosphoribosylaminopryrimidine deaminase (25drapp) (EC 3.5.4.26), encoded by k141_223_33. Rhea 21868, 21869; KEGG R03459; MetaNetX MNXR97435.
- 5-Amino-6-(5'-phosphoribosylamino)uracil + H+ + NADPH => 5-Amino-6-(5'-phosphoribitylamino)uracil + NADP+ in the cytosol. 5-amino-6-(5-phosphoribosylamino)uracil reductase (EC 1.1.1.193), encoded by k141_223_33. Rhea 17845, 17846; KEGG R03458; MetaNetX MNXR95898.
- 5-Amino-6-(5'-phosphoribitylamino)uracil + H2O => 4-(1-D-Ribitylamino)-5-aminouracil + Phosphate in the cytosol. Pyrimidine phosphatase (EC 3.1.3.-, 3.1.3.104), encoded by k141_190_33 or k141_223_32 or k141_77_12 or k141_95_46. Rhea 25197, 25198; KEGG R07280; MetaNetX MNXR96145.
- ATP + GTP => AMP + Guanosine 3'-diphosphate 5'-triphosphate + H+ in the cytosol. GTP diphosphokinase (EC 2.7.6.5), encoded by k141_156_15 or k141_230_92. Rhea 22088, 22089; KEGG R00429; MetaNetX MNXR100457.
- Guanosine 3'-diphosphate 5'-triphosphate + H2O => GTP + Diphosphate in the cytosol. Guanosine 3'-diphosphate 5'-triphosphate 3'-diphosphatase (EC 3.1.7.2), encoded by k141_156_15 or k141_230_95. Rhea 33055, 33056; MetaNetX MNXR100094.
- Guanosine 3'-diphosphate 5'-triphosphate + H2O => H+ + Phosphate + Guanosine 3',5'-bis(diphosphate) in the cytosol. Guanosine-5'-triphosphate,3'-diphosphate diphosphatase (EC 3.6.1.11, 3.6.1.40), encoded by k141_103_45 or k141_95_14. Rhea 13073, 13074; KEGG R03409; MetaNetX MNXR100099.
- 4-Methyl-5-(2-hydroxyethyl)-thiazole + ATP => 4-Methyl-5-(2-phosphoethyl)-thiazole + ADP + H+ in the cytosol. Hydroxyethylthiazole kinase (EC 2.7.1.50), encoded by k141_198_7 or k141_223_23. Rhea 24212, 24213; KEGG R04448; MetaNetX MNXR100611.
- 4-Amino-5-hydroxymethyl-2-methylpyrimidine + ATP => 4-Amino-2-methyl-5-phosphomethylpyrimidine + ADP + H+ in the cytosol. Hydroxymethylpyrimidine kinase (ATP) (EC 2.7.1.49), encoded by k141_158_11 or k141_158_16 or k141_198_6 or k141_242_60. MetaNetX MNXR143164.
- Chorismate <=> Isochorismate in the cytosol. Isochorismate synthase (EC 5.4.4.2), encoded by k141_107_10 or k141_208_35. Rhea 18985, 18986; KEGG R01717; MetaNetX MNXR100784.
- H2O + Isochorismate => 2,3-Dihydro-2,3-dihydroxybenzoate + Pyruvate in the cytosol. Isochorismatase (EC 3.3.2.1), encoded by k141_208_33. Rhea 11112, 11113; KEGG R03037; MetaNetX MNXR100785.
- ATP + Lipoate + H+ => Lipoyl-AMP + Diphosphate in the cytosol. Lipoate-ATP adenylate transferase (EC 2.7.7.63, 6.3.1.20), encoded by k141_176_26. Rhea 12913, 12914; KEGG R07770; MetaNetX MNXR101081.
- Lipoyl-AMP => AMP + Lipoate (protein bound) in the cytosol. Lipoyl-adenylate protein ligase, encoded by k141_176_26. MetaNetX MNXR101080.
- 3-Methyl-2-oxobutanoate + H2O + 5,10-Methylenetetrahydrofolate => 2-Dehydropantoate + 5,6,7,8-Tetrahydrofolate in the cytosol. 3-methyl-2-oxobutanoate hydroxymethyltransferase (EC 2.1.2.11), encoded by k141_221_2. Rhea 11824, 11825; KEGG R01226; MetaNetX MNXR101702.
- 2-Dehydropantoate + H+ + NADPH => NADP+ + (R)-Pantoate in the cytosol. 2-dehydropantoate 2-reductase (EC 1.1.1.169), encoded by k141_223_22 or k141_95_10. Rhea 16233, 16234; KEGG R02472; MetaNetX MNXR97779.
- H2O + NAD+ => AMP + 2 H+ + NMN in the cytosol. NAD diphosphatase (EC 3.6.1.22, 3.6.1.9), encoded by k141_158_9 or k141_185_17. Rhea 11800, 11801; KEGG R00103; MetaNetX MNXR101861.
- ATP + H+ + NMN => NAD+ + Diphosphate in the cytosol. Nicotinamide-nucleotide adenylyltransferase (EC 2.7.7.1, 2.7.7.18), encoded by k141_176_22 or k141_254_10. Rhea 21360, 21361; KEGG R00137; MetaNetX MNXR95841.
- H2O + NMN => Ammonium + Nicotinate D-ribonucleotide in the cytosol. Nicotinamide-nucleotide amidase (EC 3.5.1.42), encoded by k141_34_39. Rhea 12400, 12401; KEGG R02322; MetaNetX MNXR101969.
- H2O + NMN => H+ + Nicotinamide + Alpha-D-Ribose 5-phosphate in the cytosol. NMN nucleosidase (EC 3.2.2.14), encoded by k141_254_15. MetaNetX MNXR101971.
- H2O + Nicotinamide => Nicotinate + Ammonium in the cytosol. Nicotinamidase (EC 3.5.1.19), encoded by k141_123_76 or k141_95_69. Rhea 14545, 14546; KEGG R01268; MetaNetX MNXR101977.
- ATP + H2O + Nicotinate + 5-Phospho-alpha-D-ribose 1-diphosphate => ADP + Nicotinate D-ribonucleotide + Phosphate + Diphosphate in the cytosol. Nicotinic acid mononucleotide pyrophosphorylase (EC 6.3.4.21), encoded by k141_19_23. Rhea 36163, 36164; KEGG R01724; MetaNetX MNXR101909.
- ATP + NAD+ => ADP + H+ + NADP+ in the cytosol. NAD kinase (EC 2.7.1.23), encoded by k141_39_57. Rhea 18629, 18630; KEGG R00104; MetaNetX MNXR101882.
- ATP + Deamino-NAD+ + Ammonium => AMP + H+ + NAD+ + Diphosphate in the cytosol. NAD synthase (nh3) (EC 6.3.1.5, 6.3.5.1), encoded by k141_123_48. Rhea 21188, 21189; KEGG R00189; MetaNetX MNXR101897.
- H2O + NMN => Phosphate + N Ribosylnicotinamide in the extracellular space. Nmn hydrolysis (EC 3.1.3.-, 3.1.3.5), encoded by k141_34_112. Rhea 30815, 30816; KEGG R02323; MetaNetX MNXR101970.
- ATP + Pyridoxamine => ADP + H+ + Pyridoxamine 5'-phosphate in the cytosol. Pyridoxamine kinase (EC 2.7.1.35), encoded by k141_158_16 or k141_242_60. Rhea 25104, 25105; KEGG R02493; MetaNetX MNXR103357.
- ATP + N Ribosylnicotinamide => ADP + H+ + NMN in the cytosol. Ribosylnicotinamide kinase (EC 2.7.1.22), encoded by k141_176_22. Rhea 14017, 14018; KEGG R02324; MetaNetX MNXR104069.
- H+ + L-Threonine O-3-phosphate => D-1-Aminopropan-2-ol O-phosphate + CO2 in the cytosol. L threonine phosphate decarboxylase (EC 4.1.1.81), encoded by k141_200_69. Rhea 11492, 11493; KEGG R06530; MetaNetX MNXR104843.
- ATP + Thiamin => ADP + H+ + Thiamin monophosphate in the cytosol. Thiamine kinase (EC 2.7.1.89), encoded by k141_233_39. MetaNetX MNXR138875.
- S-Adenosyl-L-methionine + NADPH + L-Tyrosine => P-Cresol + 5'-Deoxyadenosine + Dehydroglycine + H+ + L-Methionine + NADP+ in the cytosol. Tyrosine lyase (EC 4.1.99.19), encoded by k141_185_11. Rhea 26361, 26362; MetaNetX MNXR104993.
- FADH2 + 2 Iron (Fe3+) => FAD + 2 Fe2+ + 2 H+ in the cytosol. Fe(III) reduction, encoded by k141_95_89. Rhea 30155, 30156; MetaNetX MNXR99524.
- [3Fe-4S] damaged iron-sulfur cluster + Fe2+ => [4Fe-4S] iron-sulfur cluster in the cytosol. Iron-sulfur cluster repair, encoded by k141_24_13. MetaNetX MNXR99587.
- 2 [4Fe-4S] iron-sulfur cluster + 2 H+ + 2 Nitric oxide => 2 [3Fe-4S] damaged iron-sulfur cluster + 2 Iron (Fe3+) + H2O + Nitrous oxide in the cytosol. Iron-sulfur cluster damage (nitrous oxide, spontaneous), spontaneous (no gene). MetaNetX MNXR99586.

Subsystem: Cofactor and Prosthetic Group Biosynthesis